Purine metabolism (De novo) in an organism or community that the file does not name
Subsystem of SRR9205693.asm1 (Gibbons-Lab/2021_microbiome_course_data), a genome-scale metabolic model of an organism or community that the file does not name. It holds 3 reactions and 4 genes.
The model file names no subsystems; reactions are grouped by the subsystem or pathway that their identifiers have in BiGG, VMH, KEGG or MetaCyc, so a group may be only a fragment of its pathway.

- ATP + Glycine + 5-Phospho-beta-D-ribosylamine ⇌ ADP + N1-(5-Phospho-D-ribosyl)glycinamide + H+ + Phosphate in the cytosol. Phosphoribosylamine---glycine ligase (EC 6.3.4.13), encoded by k141_26_14.
- ATP + 2-(Formamido)-N1-(5-phospho-D-ribosyl)acetamidine → ADP + 5-amino-1-(5-phospho-D-ribosyl)imidazole + Phosphate + H+ in the cytosol. Phosphoribosylformylglycinamidine cyclo-ligase (EC 6.3.3.1), encoded by k141_26_17.
- 5-amino-1-(5-phospho-D-ribosyl)imidazole + ATP + CO2 + H2O → 5-amino-1-(5-phospho-D-ribosyl)imidazole-4-carboxylate + ADP + 2 H+ + Phosphate in the cytosol. Phosphoribosylaminoimidazole carboxylase  ATP dependent, encoded by k141_26_21 and k141_26_22.